Metabolic pathways - Arthrobacter sp. Hiyo8 (part 5 of 7)
KEGG pathway arh01100
Organism: Arthrobacter sp. Hiyo8 (Prokaryotes > Bacteria > Actinomycetota > Arthrobacter)
Projected from a reference pathway through KEGG orthologs, so not all of it need apply to this organism.

Further reactions:
  Sulfate <=> Adenylyl sulfate. ATP + Sulfate <=> Diphosphate + Adenylyl sulfate (R00529, EC 2.7.7.4). Catalysed by sulfate adenylyltransferase subunit 2: AHiyo8_47890.
  Sulfite <=> Hydrogen sulfide. Hydrogen sulfide + 6 Oxidized ferredoxin + 3 H2O <=> Sulfite + 6 Reduced ferredoxin + 6 H+ (R00859, EC 1.8.7.1). Catalysed by sulfite reductase (ferredoxin): AHiyo8_47870.
  (R)-2-Methylmalate <=> 2-Methylmaleate. (R)-2-Methylmalate <=> 2-Methylmaleate + H2O (R03896, EC 4.2.1.35). Catalysed by 3-isopropylmalate/(R)-2-methylmalate dehydratase large subunit: AHiyo8_58060; 3-isopropylmalate/(R)-2-methylmalate dehydratase small subunit: AHiyo8_58090.
  2-Methylmaleate <=> D-erythro-3-Methylmalate. 2-Methylmaleate + H2O <=> D-erythro-3-Methylmalate (R03898, EC 4.2.1.35). Catalysed by 3-isopropylmalate/(R)-2-methylmalate dehydratase large subunit: AHiyo8_58060; 3-isopropylmalate/(R)-2-methylmalate dehydratase small subunit: AHiyo8_58090.
  1-Acyl-sn-glycerol 3-phosphate <=> Phosphatidate. Phosphatidate + CoA <=> 1-Acyl-sn-glycerol 3-phosphate + Acyl-CoA (R02241, EC 2.3.1.51). Catalysed by 1-acyl-sn-glycerol-3-phosphate acyltransferase: AHiyo8_12410.
  N(alpha)-Acetyl-L-2,4-diaminobutyrate <=> L-2,4-Diaminobutanoate. N(alpha)-Acetyl-L-2,4-diaminobutyrate + H2O <=> L-2,4-Diaminobutanoate + Acetate (R09801, EC 3.5.1.125). Catalysed by N2-acetyl-L-2,4-diaminobutanoate deacetylase: AHiyo8_41630.
  Phosphatidate <=> CDP-diacylglycerol. CTP + Phosphatidate <=> Diphosphate + CDP-diacylglycerol (R01799, EC 2.7.7.41). Catalysed by phosphatidate cytidylyltransferase: AHiyo8_14630.
  L-Arogenate <=> L-Phenylalanine. L-Arogenate <=> L-Phenylalanine + H2O + CO2 (R00691, EC 4.2.1.51). Catalysed by prephenate dehydratase: AHiyo8_07200, AHiyo8_33740.
  O-Acetyl-L-serine + Hydrogen sulfide <=> L-Cysteine. O-Acetyl-L-serine + Hydrogen sulfide <=> L-Cysteine + Acetate (R00897, EC 2.5.1.47). Catalysed by cysteine synthase: AHiyo8_59930.
  Nitrite <=> Ammonia. Ammonia + 3 NAD+ + 2 H2O <=> Nitrite + 3 NADH + 3 H+ (R00787, EC 1.7.1.15). Catalysed by nitrite reductase (NADH) small subunit: AHiyo8_16320, AHiyo8_26470.
  D-Arginine <=> 5-Guanidino-2-oxopentanoate. D-Arginine + Acceptor + H2O <=> 5-Guanidino-2-oxopentanoate + Ammonia + Reduced acceptor (R11018, EC 1.4.99.6). Catalysed by D-arginine dehydrogenase: AHiyo8_15420.
  UDP-N-acetyl-alpha-D-glucosamine <=> UDP-N-acetyl-D-mannosamine (R00420, EC 5.1.3.14). Catalysed by UDP-N-acetylglucosamine 2-epimerase (non-hydrolysing): AHiyo8_46640.
  Hexadecanoic acid <=> Palmitoyl-CoA. ATP + Hexadecanoic acid + CoA <=> AMP + Palmitoyl-CoA + Diphosphate (R01280, EC 6.2.1.3). Catalysed by long-chain-fatty-acid---CoA ligase: AHiyo8_12210.
  D-Ribose 5-phosphate <=> 5-Phospho-alpha-D-ribose 1-diphosphate. ATP + D-Ribose 5-phosphate <=> AMP + 5-Phospho-alpha-D-ribose 1-diphosphate (R01049, EC 2.7.6.1). Catalysed by ribose-phosphate pyrophosphokinase: AHiyo8_16980.
  D-Ribose 5-phosphate + D-Glyceraldehyde 3-phosphate + L-Glutamine <=> Pyridoxal phosphate. D-Ribose 5-phosphate + D-Glyceraldehyde 3-phosphate + L-Glutamine <=> Pyridoxal phosphate + L-Glutamate + 3 H2O + Orthophosphate (R10089, EC 4.3.3.6). Catalysed by pyridoxal 5'-phosphate synthase pdxS subunit: AHiyo8_64570; pyridoxal 5'-phosphate synthase pdxT subunit: AHiyo8_64660.
  2-Oxoadipate <=> Glutaryl-CoA. 2-Oxoadipate + CoA + NAD+ <=> Glutaryl-CoA + CO2 + NADH + H+ (R01933, EC 1.2.1.-). Catalysed by dihydrolipoyl dehydrogenase: AHiyo8_11290.
  3-Dehydroshikimate <=> 3,4-Dihydroxybenzoate. 3-Dehydroshikimate <=> 3,4-Dihydroxybenzoate + H2O (R01627, EC 4.2.1.118). Catalysed by 3-dehydroshikimate dehydratase: AHiyo8_36190.
  Malonyl-[acyl-carrier protein] + Hexadecanoyl-[acp] <=> 3-Oxostearoyl-[acp]. Hexadecanoyl-[acp] + Malonyl-[acyl-carrier protein] <=> 3-Oxostearoyl-[acp] + Acyl-carrier protein + CO2 (R07762, EC 2.3.1.179). Catalysed by 3-oxoacyl-[acyl-carrier-protein] synthase II: AHiyo8_59620.
  3-Oxostearoyl-[acp] <=> (3R)-3-Hydroxyoctadecanoyl-[acyl-carrier protein]. 3-Oxostearoyl-[acp] + NADPH + H+ <=> (3R)-3-Hydroxyoctadecanoyl-[acyl-carrier protein] + NADP+ (R07763, EC 1.1.1.100). Catalysed by 3-oxoacyl-[acyl-carrier protein] reductase: AHiyo8_05240, AHiyo8_63250.
  Octanoic acid <=> [Lipoyl-carrier protein E2]-N6-octanoyl-L-lysine. ATP + Octanoic acid + Lipoyl-carrier protein E2 <=> [Lipoyl-carrier protein E2]-N6-octanoyl-L-lysine + AMP + Diphosphate (R12429, EC 6.3.1.20). Catalysed by lipoate---protein ligase: AHiyo8_63390.
  Retinol <=> Retinal. Retinol + NAD+ <=> Retinal + NADH + H+ (R02124, EC 1.1.1.1). Catalysed by alcohol dehydrogenase, propanol-preferring: AHiyo8_05870, AHiyo8_48260.
  CoA <=> Acyl-carrier protein. CoA + Apo-[acyl-carrier protein] <=> Adenosine 3',5'-bisphosphate + Acyl-carrier protein (R01625, EC 2.7.8.7). Catalysed by holo-[acyl-carrier protein] synthase: AHiyo8_51510.
  Acetoacetyl-CoA <=> Acetoacetate. Succinyl-CoA + Acetoacetate <=> Succinate + Acetoacetyl-CoA (R00410, EC 2.8.3.5). Catalysed by 3-oxoacid CoA-transferase subunit A: AHiyo8_14380, AHiyo8_30080; 3-oxoacid CoA-transferase subunit B: AHiyo8_14350, AHiyo8_30090.
  Acetoacetyl-CoA <=> (S)-3-Hydroxybutanoyl-CoA. (S)-3-Hydroxybutanoyl-CoA + NADP+ <=> Acetoacetyl-CoA + NADPH + H+ (R01976, EC 1.1.1.157). Catalysed by 3-hydroxybutyryl-CoA dehydrogenase: AHiyo8_20730, AHiyo8_45390.
  3-Oxopropanoate <=> beta-Alanine. beta-Alanine + 2-Oxoglutarate <=> 3-Oxopropanoate + L-Glutamate (R00908, EC 2.6.1.19). Catalysed by 4-aminobutyrate aminotransferase: AHiyo8_pI68050; 4-aminobutyrate aminotransferase / (S)-3-amino-2-methylpropionate transaminase / 5-aminovalerate transaminase: AHiyo8_48110.
  Propanoyl-CoA <=> 2-Methylacetoacetyl-CoA. Propanoyl-CoA + Acetyl-CoA <=> CoA + 2-Methylacetoacetyl-CoA (R00927, EC 2.3.1.16). Catalysed by acetyl-CoA acyltransferase: AHiyo8_10640.
  Propanoyl-CoA <=> Enzyme N6-(S-propyldihydrolipoyl)lysine. Propanoyl-CoA + Enzyme N6-(dihydrolipoyl)lysine <=> CoA + Enzyme N6-(S-propyldihydrolipoyl)lysine (R10998, EC 2.3.1.168). Catalysed by 2-oxoisovalerate dehydrogenase E2 component (dihydrolipoyl transacylase): AHiyo8_14480, AHiyo8_37710, AHiyo8_46860.
  2,5-Dichloro-4-oxohex-2-enedioate <=> 2,5-Dichloro-carboxymethylenebut-2-en-4-olide. 2,5-Dichloro-carboxymethylenebut-2-en-4-olide + H2O <=> 2,5-Dichloro-4-oxohex-2-enedioate (R06835, EC 3.1.1.45). Catalysed by carboxymethylenebutenolidase: AHiyo8_45310.
  Fumarate <=> L-Aspartate. L-Aspartate <=> Fumarate + Ammonia (R00490, EC 4.3.1.1). Catalysed by aspartate ammonia-lyase: AHiyo8_32660, AHiyo8_38650, AHiyo8_pI67990.
  L-Glutamate <=> L-Glutamine. L-Glutamine + H2O <=> L-Glutamate + Ammonia (R00256, EC 3.5.1.2, 6.3.5.5). Catalysed by glutaminase: AHiyo8_43980; carbamoyl-phosphate synthase large subunit: AHiyo8_65200, AHiyo8_65210; carbamoyl-phosphate synthase small subunit: AHiyo8_65190; phosphoribosylformylglycinamidine synthase subunit PurQ / glutaminase: AHiyo8_29500.
  L-Glutamate <=> D-Glutamate (R00260, EC 5.1.1.3). Catalysed by glutamate racemase: AHiyo8_56980.
  2-Oxoglutarate <=> L-Glutamate. 2 L-Glutamate + NADP+ <=> L-Glutamine + 2-Oxoglutarate + NADPH + H+ (R00114, EC 1.4.1.13). Catalysed by glutamate synthase (NADPH) large chain: AHiyo8_10110; glutamate synthase (NADPH) small chain: AHiyo8_10080.
  2-Oxoglutarate <=> L-Glutamate. L-Glutamate + NAD+ + H2O <=> 2-Oxoglutarate + Ammonia + NADH + H+ (R00243, EC 1.4.1.2). Catalysed by glutamate dehydrogenase: AHiyo8_06140, AHiyo8_31020, AHiyo8_55130.
  Glyoxylate <=> 2-Hydroxy-3-oxopropanoate. 2 Glyoxylate <=> 2-Hydroxy-3-oxopropanoate + CO2 (R00013, EC 4.1.1.47). Catalysed by tartronate-semialdehyde synthase: AHiyo8_42000.
  (4R)-4-Hydroxy-2-oxoglutarate <=> L-erythro-4-Hydroxyglutamate. L-erythro-4-Hydroxyglutamate + 2-Oxoglutarate <=> (4R)-4-Hydroxy-2-oxoglutarate + L-Glutamate (R05052, EC 2.6.1.1). Catalysed by aspartate aminotransferase: AHiyo8_07540, AHiyo8_37450, AHiyo8_50410.
  Glyoxylate <=> Glycolate. Glycolate + Acceptor <=> Glyoxylate + Reduced acceptor (R00476, EC 1.1.99.14). Catalysed by glycolate dehydrogenase FAD-linked subunit: AHiyo8_25750.
  L-Serine + Glyoxylate <=> Glycine + Hydroxypyruvate. L-Serine + Pyruvate <=> Hydroxypyruvate + L-Alanine (R00585, EC 2.6.1.51). Catalysed by alanine-glyoxylate transaminase / serine-glyoxylate transaminase / serine-pyruvate transaminase: AHiyo8_41920.
  Hydroxypyruvate <=> 2-Hydroxy-3-oxopropanoate (R01394, EC 5.3.1.22). Catalysed by hydroxypyruvate isomerase: AHiyo8_21950, AHiyo8_42040.
  Glycine <=> L-2-Amino-3-oxobutanoic acid. Acetyl-CoA + Glycine <=> CoA + L-2-Amino-3-oxobutanoic acid (R00371, EC 2.3.1.29). Catalysed by glycine C-acetyltransferase: AHiyo8_15490.
  Glycine <=> L-Threonine. L-Threonine <=> Glycine + Acetaldehyde (R00751, EC 4.1.2.48). Catalysed by threonine aldolase: AHiyo8_10600.
  L-Threonine <=> L-2-Amino-3-oxobutanoic acid. L-Threonine + NAD+ <=> L-2-Amino-3-oxobutanoic acid + NADH + H+ (R01465, EC 1.1.1.103). Catalysed by threonine 3-dehydrogenase: AHiyo8_15500.
  Acetate <=> Acetyl adenylate. ATP + Acetate <=> Diphosphate + Acetyl adenylate (R00316, EC 6.2.1.1). Catalysed by acetyl-CoA synthetase: AHiyo8_25260, AHiyo8_29940, AHiyo8_44510.
  Acetyl adenylate <=> Acetyl-CoA. Acetyl adenylate + CoA <=> AMP + Acetyl-CoA (R00236, EC 6.2.1.1). Catalysed by acetyl-CoA synthetase: AHiyo8_25260, AHiyo8_29940, AHiyo8_44510.
  Acetaldehyde <=> Acetate. Acetaldehyde + NADP+ + H2O <=> Acetate + NADPH + H+ (R00711, EC 1.2.1.-). Catalysed by aldehyde dehydrogenase: AHiyo8_48250.
  Acetyl phosphate <=> Acetate. Acetyl phosphate + H2O <=> Acetate + Orthophosphate (R00317, EC 3.6.1.7). Catalysed by acylphosphatase: AHiyo8_27460.
  Pyruvate <=> Acetyl-CoA. Pyruvate + CoA + NAD+ <=> Acetyl-CoA + CO2 + NADH + H+ (R00209, EC 1.2.1.104). Catalysed by pyruvate dehydrogenase E1 component: AHiyo8_59680; dihydrolipoyl dehydrogenase: AHiyo8_11290; pyruvate dehydrogenase E2 component (dihydrolipoyllysine-residue acetyltransferase): AHiyo8_11310.
  Pyruvate <=> L-Cysteine. L-Cysteine + H2O <=> Hydrogen sulfide + Pyruvate + Ammonia (R00782, EC 4.4.1.28). Catalysed by L-cysteine desulfidase: AHiyo8_56150.
  L-Cysteate <=> 3-Sulfopyruvate. L-Cysteate + 2-Oxoglutarate <=> 3-Sulfopyruvate + L-Glutamate (R02433, EC 2.6.1.1). Catalysed by aspartate aminotransferase: AHiyo8_07540, AHiyo8_37450, AHiyo8_50410.
  D-Alanine <=> D-Alanyl-D-alanine. ATP + 2 D-Alanine <=> ADP + Orthophosphate + D-Alanyl-D-alanine (R01150, EC 6.3.2.4). Catalysed by D-alanine-D-alanine ligase: AHiyo8_58150.
  Pyruvate <=> Mercaptopyruvate. Mercaptopyruvate + Thioredoxin <=> Hydrogen sulfide + Pyruvate + Thioredoxin disulfide (R03105, EC 2.8.1.2). Catalysed by thiosulfate/3-mercaptopyruvate sulfurtransferase: AHiyo8_10490, AHiyo8_29960, AHiyo8_56160.
  Pyruvate <=> Acetate. Pyruvate + Ubiquinone + H2O <=> Acetate + Ubiquinol + CO2 (R03145, EC 1.2.5.1). Catalysed by pyruvate dehydrogenase (quinone): AHiyo8_41410.
  3-Sulfinylpyruvate <=> 3-Sulfino-L-alanine. 3-Sulfino-L-alanine + 2-Oxoglutarate <=> 3-Sulfinylpyruvate + L-Glutamate (R02619, EC 2.6.1.1). Catalysed by aspartate aminotransferase: AHiyo8_07540, AHiyo8_37450, AHiyo8_50410.
  L-Cysteine + [Enzyme]-cysteine <=> [Enzyme]-S-sulfanylcysteine. [Enzyme]-cysteine + L-Cysteine <=> [Enzyme]-S-sulfanylcysteine + L-Alanine (R07460, EC 2.8.1.7). Catalysed by cysteine desulfurase: AHiyo8_57490.
  3-Sulfino-L-alanine <=> Hypotaurine. 3-Sulfino-L-alanine <=> Hypotaurine + CO2 (R02466, EC 4.1.1.15). Catalysed by glutamate decarboxylase: AHiyo8_64480.
  Taurine <=> L-Cysteate. L-Cysteate <=> Taurine + CO2 (R01682, EC 4.1.1.15). Catalysed by glutamate decarboxylase: AHiyo8_64480.
  Mercaptopyruvate <=> L-Cysteine. L-Cysteine + 2-Oxoglutarate <=> Mercaptopyruvate + Glutamate (R00896, EC 2.6.1.1). Catalysed by aspartate aminotransferase: AHiyo8_07540, AHiyo8_37450, AHiyo8_50410.
  Phosphoenolpyruvate <=> Pyruvate. Nucleoside triphosphate + Pyruvate <=> NDP + Phosphoenolpyruvate (R02320, EC 2.7.1.40). Catalysed by pyruvate kinase: AHiyo8_10070.
  Glyoxylate <=> Glycolate. Glycolate + NAD+ <=> Glyoxylate + NADH + H+ (R00717, EC 1.1.1.26). Catalysed by glyoxylate reductase: AHiyo8_07520.
  2-Oxoglutarate <=> Succinyl-CoA. 2-Oxoglutarate + CoA + NAD+ <=> Succinyl-CoA + CO2 + NADH + H+ (R08549, EC 1.2.1.105). Catalysed by 2-oxoglutarate dehydrogenase E1 component: AHiyo8_56010; dihydrolipoyl dehydrogenase: AHiyo8_11290.
  D-Glutamate <=> D-Glutamine. D-Glutamine + H2O <=> D-Glutamate + Ammonia (R01579, EC 3.5.1.2). Catalysed by glutaminase: AHiyo8_43980; phosphoribosylformylglycinamidine synthase subunit PurQ / glutaminase: AHiyo8_29500.
  Succinate semialdehyde <=> 2,4-Dihydroxyhept-2-enedioate. Succinate semialdehyde + Pyruvate <=> 2,4-Dihydroxyhept-2-enedioate (R01647, EC 4.1.2.52). Catalysed by 4-hydroxy-2-oxoheptanedioate aldolase: AHiyo8_37410.
  2-Hydroxy-6-oxoocta-2,4,7-trienoate <=> 3-Vinylcatechol. 3-Vinylcatechol + Oxygen <=> 2-Hydroxy-6-oxoocta-2,4,7-trienoate (R05404, EC 1.13.11.2). Catalysed by catechol 2,3-dioxygenase: AHiyo8_58600, AHiyo8_58610.
  2-Methylprop-2-enoyl-CoA <=> (S)-3-Hydroxyisobutyryl-CoA. 2-Methylprop-2-enoyl-CoA + H2O <=> (S)-3-Hydroxyisobutyryl-CoA (R04224, EC 4.2.1.17). Catalysed by enoyl-CoA hydratase: AHiyo8_29970.
  (S)-3-Hydroxyisobutyrate <=> (S)-Methylmalonate semialdehyde. (S)-3-Hydroxyisobutyrate + NAD+ <=> (S)-Methylmalonate semialdehyde + NADH + H+ (R05066, EC 1.1.1.31). Catalysed by 3-hydroxyisobutyrate dehydrogenase: AHiyo8_29980, AHiyo8_32480, AHiyo8_59810.
  (S)-Methylmalonate semialdehyde <=> Propanoyl-CoA. (S)-Methylmalonate semialdehyde + CoA + NAD+ <=> Propanoyl-CoA + CO2 + NADH + H+ (R00935, EC 1.2.1.27). Catalysed by malonate-semialdehyde dehydrogenase (acetylating) / methylmalonate-semialdehyde dehydrogenase: AHiyo8_22170, AHiyo8_30030.
  (S)-Methylmalonate semialdehyde <=> L-3-Aminoisobutanoate. L-3-Aminoisobutanoate + 2-Oxoglutarate <=> (S)-Methylmalonate semialdehyde + L-Glutamate (R04188, EC 2.6.1.22). Catalysed by 4-aminobutyrate aminotransferase / (S)-3-amino-2-methylpropionate transaminase / 5-aminovalerate transaminase: AHiyo8_48110.
  2-Methylpropanoyl-CoA <=> [Dihydrolipoyllysine-residue (2-methylpropanoyl)transferase] S-(2-methylpropanoyl)dihydrolipoyllysine. 2-Methylpropanoyl-CoA + Enzyme N6-(dihydrolipoyl)lysine <=> CoA + [Dihydrolipoyllysine-residue (2-methylpropanoyl)transferase] S-(2-methylpropanoyl)dihydrolipoyllysine (R02662, EC 2.3.1.168). Catalysed by 2-oxoisovalerate dehydrogenase E2 component (dihydrolipoyl transacylase): AHiyo8_14480, AHiyo8_37710, AHiyo8_46860.
  2-Phenylacetamide <=> Phenylacetic acid. 2-Phenylacetamide + H2O <=> Phenylacetic acid + Ammonia (R02540, EC 3.5.1.4). Catalysed by amidase: AHiyo8_24870, AHiyo8_61050.
  Benzene-1,2,4-triol <=> 2-Maleylacetate. Benzene-1,2,4-triol + Oxygen <=> 2-Maleylacetate (R03891, EC 1.13.11.37). Catalysed by hydroxyquinol 1,2-dioxygenase: AHiyo8_03000.
  Benzene-1,2,4-triol <=> 3-Hydroxy-cis,cis-muconate. Benzene-1,2,4-triol + Oxygen <=> 3-Hydroxy-cis,cis-muconate (R04061, EC 1.13.11.37). Catalysed by hydroxyquinol 1,2-dioxygenase: AHiyo8_03000.
  2,5-Dihydroxybenzoate <=> Maleylpyruvate. 2,5-Dihydroxybenzoate + Oxygen <=> Maleylpyruvate (R02656, EC 1.13.11.4). Catalysed by gentisate 1,2-dioxygenase: AHiyo8_19140.
  Maleylpyruvate <=> 3-Fumarylpyruvate (R03868, EC 5.2.1.4). Catalysed by maleylpyruvate isomerase: AHiyo8_12890, AHiyo8_19090.
  3-Fumarylpyruvate <=> Fumarate + Pyruvate. 3-Fumarylpyruvate + H2O <=> Fumarate + Pyruvate (R01085, EC 3.7.1.5). Catalysed by acylpyruvate hydrolase: AHiyo8_19120, AHiyo8_40800.
  4-Hydroxyphenylacetate <=> 3,4-Dihydroxyphenylacetate. 4-Hydroxyphenylacetate + Oxygen + NADH + H+ <=> 3,4-Dihydroxyphenylacetate + NAD+ + H2O (R02698, EC 1.14.14.9). Catalysed by 4-hydroxyphenylacetate 3-monooxygenase: AHiyo8_57300.
  Mandelonitrile <=> Prunasin. Prunasin + H2O <=> Mandelonitrile + D-Glucose (R02558, EC 3.2.1.21). Catalysed by beta-glucosidase: AHiyo8_09020; beta-glucosidase: AHiyo8_30730, AHiyo8_50710.
  Prunasin <=> Amygdalin. Prunasin + D-Glucose <=> Amygdalin + H2O (R02985, EC 3.2.1.21). Catalysed by beta-glucosidase: AHiyo8_09020; beta-glucosidase: AHiyo8_30730, AHiyo8_50710.
  Quercetin <=> Isoquercitrin. Isoquercitrin + H2O <=> Quercetin + beta-D-Glucose (R13065, EC 3.2.1.21). Catalysed by beta-glucosidase: AHiyo8_09020; beta-glucosidase: AHiyo8_30730, AHiyo8_50710.
  Itaconate <=> Itaconyl-CoA. ATP + Itaconate + CoA <=> ADP + Orthophosphate + Itaconyl-CoA (R02404, EC 6.2.1.5). Catalysed by succinyl-CoA synthetase alpha subunit: AHiyo8_22250; succinyl-CoA synthetase beta subunit: AHiyo8_22260.
  2-Deoxy-5-keto-D-gluconic acid 6-phosphate <=> 2-Deoxy-5-keto-D-gluconic acid. 2-Deoxy-5-keto-D-gluconic acid + ATP <=> 2-Deoxy-5-keto-D-gluconic acid 6-phosphate + ADP (R05661, EC 2.7.1.92). Catalysed by 5-dehydro-2-deoxygluconokinase: AHiyo8_22230.
  D-Fructose 6-phosphate <=> D-Fructose 1,6-bisphosphate. Diphosphate + D-Fructose 6-phosphate <=> Orthophosphate + D-Fructose 1,6-bisphosphate (R00764, EC 2.7.1.90). Catalysed by ATP-dependent phosphofructokinase / diphosphate-dependent phosphofructokinase: AHiyo8_50330, AHiyo8_pI68970.
  D-Ribulose 5-phosphate <=> D-Ribulose. ATP + D-Ribulose <=> ADP + D-Ribulose 5-phosphate (R01526, EC 2.7.1.16). Catalysed by L-ribulokinase: AHiyo8_05770.
  Guanosine 3'-diphosphate 5'-triphosphate <=> Guanosine 3',5'-bis(diphosphate). Guanosine 3'-diphosphate 5'-triphosphate + H2O <=> Guanosine 3',5'-bis(diphosphate) + Orthophosphate (R03409, EC 3.6.1.11, 3.6.1.40). Catalysed by exopolyphosphatase / guanosine-5'-triphosphate,3'-diphosphate pyrophosphatase: AHiyo8_18010, AHiyo8_44830.
  GDP <=> GTP. GTP + Pyruvate <=> GDP + Phosphoenolpyruvate (R00430, EC 2.7.1.40). Catalysed by pyruvate kinase: AHiyo8_10070.
  GTP <=> 3',5'-Cyclic GMP. GTP <=> 3',5'-Cyclic GMP + Diphosphate (R00434, EC 4.6.1.1). Catalysed by adenylate cyclase: AHiyo8_15890.
  Guanine <=> GMP. GMP + Diphosphate <=> Guanine + 5-Phospho-alpha-D-ribose 1-diphosphate (R01229, EC 2.4.2.8). Catalysed by hypoxanthine phosphoribosyltransferase: AHiyo8_33570.
  Xanthine <=> Xanthosine 5'-phosphate. Xanthosine 5'-phosphate + Diphosphate <=> Xanthine + 5-Phospho-alpha-D-ribose 1-diphosphate (R02142, EC 2.4.2.8). Catalysed by hypoxanthine phosphoribosyltransferase: AHiyo8_33570.
  Xanthosine 5'-phosphate <=> Xanthosine. Xanthosine 5'-phosphate + H2O <=> Xanthosine + Orthophosphate (R02719, EC 3.1.3.5). Catalysed by 5'-nucleotidase: AHiyo8_29780.
  Xanthosine <=> Xanthine. Xanthosine + Orthophosphate <=> Xanthine + alpha-D-Ribose 1-phosphate (R02297, EC 2.4.2.1). Catalysed by purine-nucleoside phosphorylase: AHiyo8_16210, AHiyo8_16220.
  dGTP <=> dGMP. dGTP + H2O <=> dGMP + Diphosphate (R01855, EC 3.6.1.-). Catalysed by XTP/dITP diphosphohydrolase: AHiyo8_57050.
  dGTP <=> Deoxyguanosine. dGTP + H2O <=> Deoxyguanosine + Triphosphate (R01856, EC 3.1.5.1). Catalysed by dGTPase: AHiyo8_15000.
  Deoxyguanosine <=> dGMP. dGMP + H2O <=> Deoxyguanosine + Orthophosphate (R01968, EC 3.1.3.5). Catalysed by 5'-nucleotidase: AHiyo8_29780.
  Deoxyguanosine <=> Guanine. Deoxyguanosine + Orthophosphate <=> Guanine + 2-Deoxy-D-ribose 1-phosphate (R01969, EC 2.4.2.1). Catalysed by purine-nucleoside phosphorylase: AHiyo8_16210, AHiyo8_16220.
  Dihydrofolate <=> Folate. Dihydrofolate + NAD+ <=> Folate + NADH + H+ (R02235, EC 1.5.1.3). Catalysed by dihydrofolate reductase: AHiyo8_50120.
  Folate <=> Tetrahydrofolate. Tetrahydrofolate + 2 NAD+ <=> Folate + 2 NADH + 2 H+ (R00937, EC 1.5.1.3). Catalysed by dihydrofolate reductase: AHiyo8_50120.
  Tetrahydrofolate <=> 10-Formyltetrahydrofolate. 10-Formyltetrahydrofolate + H2O <=> Formate + Tetrahydrofolate (R00944, EC 3.5.1.10). Catalysed by formyltetrahydrofolate deformylase: AHiyo8_07580, AHiyo8_18530, AHiyo8_21450.
  Folinic acid <=> 5,10-Methenyltetrahydrofolate. ATP + Folinic acid + H+ <=> ADP + Orthophosphate + 5,10-Methenyltetrahydrofolate (R02301, EC 6.3.3.2). Catalysed by 5-formyltetrahydrofolate cyclo-ligase: AHiyo8_52130.
  Tetrahydrofolate <=> 10-Formyltetrahydrofolate. L-Methionyl-tRNA + 10-Formyltetrahydrofolate <=> Tetrahydrofolate + N-Formylmethionyl-tRNA (R03940, EC 2.1.2.9). Catalysed by methionyl-tRNA formyltransferase: AHiyo8_10400.
  Tetrahydrofolate <=> 5,10-Methenyltetrahydrofolate. 5'-Phosphoribosylglycinamide + 5,10-Methenyltetrahydrofolate + H2O <=> 5'-Phosphoribosyl-N-formylglycinamide + Tetrahydrofolate (R04326, EC 2.1.2.2). Catalysed by phosphoribosylglycinamide formyltransferase 1: AHiyo8_19040.
  Folate <=> Tetrahydrofolate. Tetrahydrofolate + 2 NADP+ <=> Folate + 2 NADPH + 2 H+ (R00940, EC 1.5.1.3). Catalysed by dihydrofolate reductase: AHiyo8_50120.
  Dihydrofolate <=> Folate. Dihydrofolate + NADP+ <=> Folate + NADPH + H+ (R02236, EC 1.5.1.3). Catalysed by dihydrofolate reductase: AHiyo8_50120.
  L-Methionine <=> Methanethiol. O-Acetyl-L-homoserine + Methanethiol <=> L-Methionine + Acetate (R00651, EC 2.5.1.49). Catalysed by O-acetylhomoserine (thiol)-lyase: AHiyo8_15260.
  Thiosulfate <=> Sulfite. Thiosulfate + Cyanide ion <=> Sulfite + Thiocyanate (R01931, EC 2.8.1.1). Catalysed by thiosulfate/3-mercaptopyruvate sulfurtransferase: AHiyo8_10490, AHiyo8_29960, AHiyo8_56160.
  Adenylyl sulfate <=> P1,P4-Bis(5'-adenosyl)tetraphosphate. Adenylyl sulfate + ATP <=> Sulfate + P1,P4-Bis(5'-adenosyl)tetraphosphate (R01618, EC 2.7.7.53). Catalysed by ATP adenylyltransferase: AHiyo8_64550.
  Adenosine <=> Adenine. Adenosine + Orthophosphate <=> Adenine + alpha-D-Ribose 1-phosphate (R01561, EC 2.4.2.1). Catalysed by purine-nucleoside phosphorylase: AHiyo8_16210, AHiyo8_16220.
  P1,P4-Bis(5'-adenosyl)tetraphosphate <=> ADP. ADP + ATP <=> Orthophosphate + P1,P4-Bis(5'-adenosyl)tetraphosphate (R00126, EC 2.7.7.53). Catalysed by ATP adenylyltransferase: AHiyo8_64550.
  ATP <=> 3',5'-Cyclic AMP. ATP <=> 3',5'-Cyclic AMP + Diphosphate (R00089, EC 4.6.1.1). Catalysed by adenylate cyclase: AHiyo8_15890.
  3',5'-Cyclic AMP <=> AMP. 3',5'-Cyclic AMP + H2O <=> AMP (R00191, EC 3.1.4.53). Catalysed by 3',5'-cyclic-AMP phosphodiesterase: AHiyo8_29070.
  dATP <=> dADP. dATP + Pyruvate <=> dADP + Phosphoenolpyruvate (R01138, EC 2.7.1.40). Catalysed by pyruvate kinase: AHiyo8_10070.
  dADP <=> dAMP. ATP + dAMP <=> ADP + dADP (R01547, EC 2.7.4.3). Catalysed by adenylate kinase: AHiyo8_43430, AHiyo8_50940.
  dAMP <=> Deoxyadenosine. dAMP + H2O <=> Deoxyadenosine + Orthophosphate (R02088, EC 3.1.3.5). Catalysed by 5'-nucleotidase: AHiyo8_29780.
  Deoxyadenosine <=> Deoxyinosine. Deoxyadenosine + H2O <=> Deoxyinosine + Ammonia (R02556, EC 3.5.4.4). Catalysed by adenosine deaminase: AHiyo8_18090.
  Deoxyadenosine <=> Adenine. Deoxyadenosine + Orthophosphate <=> Adenine + 2-Deoxy-D-ribose 1-phosphate (R02557, EC 2.4.2.1). Catalysed by purine-nucleoside phosphorylase: AHiyo8_16210, AHiyo8_16220.
  Methanesulfonic acid <=> Sulfite. Methanesulfonic acid + Reduced FMN + Oxygen <=> FMN + Sulfite + H2O + Formaldehyde (R10206, EC 1.14.14.34, 1.14.14.5). Catalysed by FMN reductase: AHiyo8_35660.
  L-Methionine <=> Methanethiol. L-Methionine + H2O <=> Methanethiol + Ammonia + 2-Oxobutanoate (R00654, EC 4.4.1.11). Catalysed by methionine-gamma-lyase: AHiyo8_52650.
  Inosine <=> Hypoxanthine. Inosine + H2O <=> Hypoxanthine + D-Ribose (R01770, EC 3.2.2.2). Catalysed by inosine/uridine nucleosidase: AHiyo8_40240.
  Hypoxanthine <=> Adenine. Adenine + H2O <=> Hypoxanthine + Ammonia (R01244, EC 3.5.4.2). Catalysed by adenine deaminase: AHiyo8_20350.
  Hypoxanthine <=> Deoxyinosine. Deoxyinosine + Orthophosphate <=> Hypoxanthine + 2-Deoxy-D-ribose 1-phosphate (R02748, EC 2.4.2.1). Catalysed by purine-nucleoside phosphorylase: AHiyo8_16210, AHiyo8_16220.
  IMP <=> Hypoxanthine. IMP + Diphosphate <=> Hypoxanthine + 5-Phospho-alpha-D-ribose 1-diphosphate (R01132, EC 2.4.2.8). Catalysed by hypoxanthine phosphoribosyltransferase: AHiyo8_33570.
  Dimethylallyl diphosphate <=> tRNA containing 6-isopentenyladenosine. Dimethylallyl diphosphate + tRNA adenine <=> Diphosphate + tRNA containing 6-isopentenyladenosine (R01122, EC 2.5.1.75). Catalysed by tRNA dimethylallyltransferase: AHiyo8_13490.
  3-Methyl-2-oxobutanoic acid <=> L-Valine. L-Valine + Pyruvate <=> 3-Methyl-2-oxobutanoic acid + L-Alanine (R01215, EC 2.6.1.66). Catalysed by alanine-synthesizing transaminase: AHiyo8_40390, AHiyo8_52820.
  3-Methyl-2-oxobutanoic acid <=> [Dihydrolipoyllysine-residue (2-methylpropanoyl)transferase] S-(2-methylpropanoyl)dihydrolipoyllysine. 3-Methyl-2-oxobutanoic acid + Enzyme N6-(lipoyl)lysine <=> [Dihydrolipoyllysine-residue (2-methylpropanoyl)transferase] S-(2-methylpropanoyl)dihydrolipoyllysine + CO2 (R01701, EC 1.2.4.4). Catalysed by 2-oxoisovalerate dehydrogenase E1 component subunit alpha: AHiyo8_14510, AHiyo8_37680, AHiyo8_46810, AHiyo8_57370; 2-oxoisovalerate dehydrogenase E1 component subunit beta: AHiyo8_14500, AHiyo8_37700, AHiyo8_46820, AHiyo8_46830, AHiyo8_57360.
  2-Oxobutanoate <=> 2-(alpha-Hydroxypropyl)thiamine diphosphate. 2-Oxobutanoate + Thiamin diphosphate <=> 2-(alpha-Hydroxypropyl)thiamine diphosphate + CO2 (R10996, EC 1.2.4.4). Catalysed by 2-oxoisovalerate dehydrogenase E1 component subunit alpha: AHiyo8_14510, AHiyo8_37680, AHiyo8_46810, AHiyo8_57370; 2-oxoisovalerate dehydrogenase E1 component subunit beta: AHiyo8_14500, AHiyo8_37700, AHiyo8_46820, AHiyo8_46830, AHiyo8_57360.
  2-(alpha-Hydroxypropyl)thiamine diphosphate <=> Enzyme N6-(S-propyldihydrolipoyl)lysine. 2-(alpha-Hydroxypropyl)thiamine diphosphate + Enzyme N6-(lipoyl)lysine <=> Enzyme N6-(S-propyldihydrolipoyl)lysine + Thiamin diphosphate (R10997, EC 1.2.4.4). Catalysed by 2-oxoisovalerate dehydrogenase E1 component subunit alpha: AHiyo8_14510, AHiyo8_37680, AHiyo8_46810, AHiyo8_57370; 2-oxoisovalerate dehydrogenase E1 component subunit beta: AHiyo8_14500, AHiyo8_37700, AHiyo8_46820, AHiyo8_46830, AHiyo8_57360.
  (S)-3-Methyl-2-oxopentanoic acid <=> [Dihydrolipoyllysine-residue (2-methylpropanoyl)transferase] S-(2-methylbutanoyl)dihydrolipoyllysine. (S)-3-Methyl-2-oxopentanoic acid + Enzyme N6-(lipoyl)lysine <=> [Dihydrolipoyllysine-residue (2-methylpropanoyl)transferase] S-(2-methylbutanoyl)dihydrolipoyllysine + CO2 (R04225, EC 1.2.4.4). Catalysed by 2-oxoisovalerate dehydrogenase E1 component subunit alpha: AHiyo8_14510, AHiyo8_37680, AHiyo8_46810, AHiyo8_57370; 2-oxoisovalerate dehydrogenase E1 component subunit beta: AHiyo8_14500, AHiyo8_37700, AHiyo8_46820, AHiyo8_46830, AHiyo8_57360.
  (S)-2-Methylbutanoyl-CoA <=> [Dihydrolipoyllysine-residue (2-methylpropanoyl)transferase] S-(2-methylbutanoyl)dihydrolipoyllysine. (S)-2-Methylbutanoyl-CoA + Enzyme N6-(dihydrolipoyl)lysine <=> CoA + [Dihydrolipoyllysine-residue (2-methylpropanoyl)transferase] S-(2-methylbutanoyl)dihydrolipoyllysine (R03174, EC 2.3.1.168). Catalysed by 2-oxoisovalerate dehydrogenase E2 component (dihydrolipoyl transacylase): AHiyo8_14480, AHiyo8_37710, AHiyo8_46860.
  alpha-D-Glucose <=> D-Fructose (R00878, EC 5.3.1.5). Catalysed by xylose isomerase: AHiyo8_36780.
  D-Fructose <=> D-Fructose 6-phosphate. ATP + D-Fructose <=> ADP + D-Fructose 6-phosphate (R00760, EC 2.7.1.4). Catalysed by fructokinase: AHiyo8_09260, AHiyo8_30410, AHiyo8_34010.
  D-Fructose 1-phosphate <=> Glycerone phosphate. D-Fructose 1-phosphate <=> Glycerone phosphate + D-Glyceraldehyde (R02568, EC 4.1.2.13). Catalysed by fructose-bisphosphate aldolase, class II: AHiyo8_15340, AHiyo8_29760.
  D-Fructose 1-phosphate <=> D-Fructose 1,6-bisphosphate. ATP + D-Fructose 1-phosphate <=> ADP + D-Fructose 1,6-bisphosphate (R13203, EC 2.7.1.56). Catalysed by 1-phosphofructokinase: AHiyo8_31880.
  D-Fructose <=> D-Fructose 1-phosphate. Protein N(pi)-phospho-L-histidine + D-Fructose <=> Protein histidine + D-Fructose 1-phosphate (R03232, EC 2.7.1.202). Catalysed by fructose PTS system EIIA component: AHiyo8_52010; fructose PTS system EIIBC or EIIC component: AHiyo8_31910.
  alpha-D-Glucose <=> beta-D-Glucose (R01602, EC 5.1.3.3). Catalysed by aldose 1-epimerase: AHiyo8_17820, AHiyo8_36740.
